noradrenaline and adrenaline degradation in an organism or community that the file does not name
Subsystem of filtered-Reactions.tbl (DriesClose/Validation-PaRMMoSaHN), a genome-scale metabolic model of an organism or community that the file does not name. It holds 40 reactions and 7 genes.

1. 2,5-dioxopentanoate:NADP+ 5-oxidoreductase, EC 1.2.1.3, 1.1.1.70
   H2O + NADP + 2,5-Dioxopentanoate ⇌ 2 H+ + 2-Oxoglutarate + NADPH  (cytosol)
   Genes: OCPOBL_10960 or OCPOBL_13455

2. Ethanol:NAD+ oxidoreductase, EC 1.1.1.1
   NAD + Ethanol ⇌ H+ + NADH + Acetaldehyde  (cytosol)
   Genes: OCPOBL_06535 or OCPOBL_15640

3. Acetaldehyde:NAD+ oxidoreductase, EC 1.2.1.3, 1.1.1.70
   H2O + NAD + Acetaldehyde → 2 H+ + NADH + Acetate  (cytosol)
   Genes: OCPOBL_10960 or OCPOBL_13455

4. 3-aminopropanal:NAD+ oxidoreductase, EC 1.2.1.3, 1.1.1.70
   2 H+ + NADH + beta-Alanine ⇌ H2O + NAD + 3-Aminopropanal  (cytosol)
   Genes: OCPOBL_10960 or OCPOBL_13455

5. Glycerol:NAD+ oxidoreductase, EC 1.1.1.1
   NAD + Glycerol ⇌ H+ + NADH + D-Glyceraldehyde  (cytosol)
   Genes: OCPOBL_06535 or OCPOBL_15640 or OCPOBL_23490

6. D-Glyceraldehyde:NAD+ oxidoreductase, EC 1.2.1.3, 1.1.1.70
   H2O + NAD + D-Glyceraldehyde → 2 H+ + NADH + Glycerate  (cytosol)
   Genes: OCPOBL_10960 or OCPOBL_13455

7. 4-Aminobutyraldehyde:NAD+ oxidoreductase, EC 1.2.1.3, 1.1.1.70
   H2O + NADP + 4-Aminobutanal → 2 H+ + NADPH + GABA  (cytosol)
   Genes: OCPOBL_10960 or OCPOBL_13455

8. Retinol:NAD+ oxidoreductase, EC 1.1.1.1
   NAD + Retinol ⇌ H+ + NADH + Retinal  (cytosol)
   Genes: OCPOBL_06535 or OCPOBL_15640

9. Propane-1,3-diol:NAD+ 1-oxidoreductase, EC 1.1.1.1
   H+ + NADH + Propanal ⇌ NAD + Optal  (cytosol)
   Genes: OCPOBL_06535 or OCPOBL_10960 or OCPOBL_14770 or OCPOBL_15640 or OCPOBL_18875

10. 4-aminobutanal:NAD+ 1-oxidoreductase, EC 1.2.1.3, 1.1.1.70
   H2O + NAD + 4-Aminobutanal → 2 H+ + NADH + GABA  (cytosol)
   Genes: OCPOBL_10960 or OCPOBL_13455

11. Phenylethylalcohol:NAD+ oxidoreductase, EC 1.1.1.1
   NAD + 2-phenylethanol ⇌ H+ + NADH + alpha-Tolualdehyde  (cytosol)
   Genes: OCPOBL_06535 or OCPOBL_15640

12. Indole-3-acetaldehyde:NAD+ oxidoreductase, EC 1.2.1.3, 1.1.1.70
   H2O + NAD + Indoleacetaldehyde ⇌ 2 H+ + NADH + Indoleacetate  (cytosol)
   Genes: OCPOBL_10960 or OCPOBL_13455

13. 2-Propyn-1-al:NAD+ oxidoreductase, EC 1.2.1.3, 1.1.1.70
   H2O + NAD + 2-Propyn-1-al ⇌ 2 H+ + NADH + Propynoate  (cytosol)
   Genes: OCPOBL_10960 or OCPOBL_13455

14. D-Glucuronolactone:NAD+ oxidoreductase, EC 1.2.1.3, 1.1.1.70
   2 H2O + NAD + Glucurone → 3 H+ + NADH + D-Glucarate  (cytosol)
   Genes: OCPOBL_10960 or OCPOBL_13455

15. 4-Trimethylammoniobutanal:NAD+ 1-oxidoreductase, EC 1.2.1.3, 1.1.1.70
   H2O + NAD + 4-Trimethylammoniobutanal ⇌ 2 H+ + NADH + gamma-butyrobetaine  (cytosol)
   Genes: OCPOBL_10960 or OCPOBL_13455

16. 3,4-Dihydroxyphenylacetaldehyde:NAD+ oxidoreductase, EC 1.2.1.3, 1.1.1.70
   H2O + NAD + Protocatechuatealdehyde ⇌ 2 H+ + NADH + Homoprotocatechuate  (cytosol)
   Genes: OCPOBL_10960 or OCPOBL_13455

17. (S)-Methylmalonate semialdehyde:NAD+ oxidoreductase, EC 1.2.1.3, 1.1.1.70
   H2O + NAD + 3-Oxo-2-methylpropanoate ⇌ 2 H+ + NADH + Methylmalonate  (cytosol)
   Genes: OCPOBL_10960 or OCPOBL_13455

18. Imidazole acetaldehyde:NAD+ oxidoreductase, EC 1.2.1.3, 1.1.1.70
   H2O + NAD + Imidazole acetaldehyde ⇌ 2 H+ + NADH + 4-Imidazoleacetate  (cytosol)
   Genes: OCPOBL_10960 or OCPOBL_13455

19. 4-Hydroxyphenylethanol:NAD+ oxidoreductase, EC 1.1.1.1
   NAD + Tyrosol ⇌ H+ + NADH + 4-Hydroxyphenylacetaldehyde  (cytosol)
   Genes: OCPOBL_06535 or OCPOBL_15640

20. rxn03282, EC 1.1.1.1
   NAD + 5beta-Cholestane-3alpha,7alpha,26-triol ⇌ H+ + NADH + 3alpha,7alpha-Dihydroxy-5beta-cholestan-26-al  (cytosol)
   Genes: OCPOBL_06535 or OCPOBL_15640

21. 3alpha,7alpha-Dihydroxy-5beta-cholestan-26-al:NAD+ oxidoreductase, EC 1.2.1.3, 1.1.1.70
   H2O + NAD + 3alpha,7alpha-Dihydroxy-5beta-cholestan-26-al ⇌ 2 H+ + NADH + 3alpha,7alpha-Dihydroxy-5beta-cholestanate  (cytosol)
   Genes: OCPOBL_10960 or OCPOBL_13455

22. 3,4-Dihydroxyphenylethyleneglycol:NAD+ oxidoreductase, EC 1.1.1.1
   NAD + 3,4-Dihydroxyphenylethyleneglycol ⇌ H+ + NADH + 3,4-Dihydroxymandelaldehyde  (cytosol)
   Genes: OCPOBL_06535 or OCPOBL_15640

23. 3,4-Dihydroxymandelaldehyde:NAD+ oxidoreductase, EC 1.2.1.3, 1.1.1.70
   H2O + NAD + 3,4-Dihydroxymandelaldehyde ⇌ 2 H+ + NADH + Dihydroxymandelic acid  (cytosol)
   Genes: OCPOBL_10960 or OCPOBL_13455

24. 3-Methoxy-4-hydroxyphenylglycolaldehyde:NAD+ oxidoreductase, EC 1.2.1.3, 1.1.1.70
   H2O + NAD + 3-Methoxy-4-hydroxyphenylglycolaldehyde ⇌ 2 H+ + NADH + Vanillylmandelic acid  (cytosol)
   Genes: OCPOBL_10960 or OCPOBL_13455

25. 5-Hydroxyindoleacetaldehyde:NAD+ oxidoreductase, EC 1.2.1.3, 1.1.1.70
   H2O + NAD + 5-Hydroxyindoleacetaldehyde ⇌ 2 H+ + NADH + 5-Hydroxyindoleacetate  (cytosol)
   Genes: OCPOBL_10960 or OCPOBL_13455

26. N4-Acetylaminobutanal:NAD+ oxidoreductase, EC 1.2.1.3, 1.1.1.70
   H2O + NAD + N4-Acetylaminobutanal ⇌ 2 H+ + NADH + 4-Acetamidobutanoate  (cytosol)
   Genes: OCPOBL_10960 or OCPOBL_13455

27. Chloroacetaldehyde:NAD+ oxidoreductase, EC 1.2.1.3, 1.1.1.70
   H2O + NAD + 2-Chloroethanal ⇌ 2 H+ + NADH + Chloroacetic acid  (cytosol)
   Genes: OCPOBL_10960 or OCPOBL_13455

28. 3-Methylbutanol:NAD(P) oxidoreductase, EC 1.1.1.1
   NAD + Isoamyl alcohol ⇌ H+ + NADH + 3-Methylbutanal  (cytosol)
   Genes: OCPOBL_06535 or OCPOBL_15640

29. Aldehyde:NAD+ oxidoreductase, EC 1.2.1.3, 1.1.1.70
   H2O + NAD + Perillaldehyde ⇌ 2 H+ + NADH + Perillic acid  (cytosol)
   Genes: OCPOBL_10960 or OCPOBL_13455

30. 1-hydroxymethylnaphthalene:NAD+ oxidoreductase, EC 1.1.1.1
   NAD + 1-Naphthalenemethanol ⇌ H+ + NADH + 1-Naphthaldehyde  (cytosol)
   Genes: OCPOBL_06535 or OCPOBL_15640

31. (2-naphthyl)methanol:NAD+ oxidoreductase, EC 1.1.1.1
   NAD + (2-Naphthyl)methanol ⇌ H+ + NADH + 2-Naphthaldehyde  (cytosol)
   Genes: OCPOBL_06535 or OCPOBL_15640

32. Trichloroethanol:NAD+ oxidoreductase, EC 1.1.1.1
   H+ + NADH + Chloral hydrate → H2O + NAD + Trichloroethanol  (cytosol)
   Genes: OCPOBL_06535 or OCPOBL_15640

33. 1-octanal dehydrogenase (NAD+), EC 1.2.1.3, 1.1.1.70
   H2O + NAD + octanal ⇌ 2 H+ + NADH + octanoate  (cytosol)
   Genes: OCPOBL_10960 or OCPOBL_13455

34. alcophosphamide:NAD+ oxidoreductase, EC 1.1.1.1
   H+ + NADH + Aldophosphamide ⇌ NAD + Alcophosphamide  (cytosol)
   Genes: OCPOBL_06535 or OCPOBL_15640

35. 2-phenyl-1,3-propanediol monocarbamate:NAD+ oxidoreductase, EC 1.1.1.1
   NAD + 2-Phenyl-1,3-propanediol monocarbamate ⇌ H+ + NADH + 3-Carbamoyl-2-phenylpropionaldehyde  (cytosol)
   Genes: OCPOBL_06535 or OCPOBL_15640

36. 4-hydroxy-5-phenyltetrahydro-1,3-oxazin-2-one:NAD+ oxidoreductase, EC 1.1.1.1
   NAD + 4-Hydroxy-5-phenyltetrahydro-1,3-oxazin-2-one ⇌ H+ + NADH + 5-Phenyl-1,3-oxazinane-2,4-dione  (cytosol)
   Genes: OCPOBL_06535 or OCPOBL_15640

37. trans-3-Chloro-2-propene-1-ol:NAD+ oxidoreductase, EC 1.1.1.1
   NAD + trans-3-Chloro-2-propene-1-ol ⇌ H+ + NADH + 3-Chloroallyl aldehyde  (cytosol)
   Genes: OCPOBL_06535 or OCPOBL_15640

38. cis-3-Chloro-2-propene-1-ol:NAD+ oxidoreductase, EC 1.1.1.1
   NAD + cis-3-Chloro-2-propene-1-ol ⇌ H+ + NADH + cis-3-Chloroallyl aldehyde  (cytosol)
   Genes: OCPOBL_06535 or OCPOBL_15640

39. 3-Butyn-1-al:NAD+ oxidoreductase, EC 1.2.1.3, 1.1.1.70
   H2O + NAD + 3-Butyn-1-al ⇌ 2 H+ + NADH + 3-Butynoate  (cytosol)
   Genes: OCPOBL_10960 or OCPOBL_13455

40. ALDEHYDE DEHYDROGENASE, EC 1.2.1.3, 1.1.1.70
   H2O + NAD + 2-Oxopropanal → Pyruvate + 2 H+ + NADH  (cytosol)
   Genes: OCPOBL_10960 or OCPOBL_13455

Genes: OCPOBL_10960, OCPOBL_13455, OCPOBL_06535, OCPOBL_15640, OCPOBL_23490, OCPOBL_14770, OCPOBL_18875